Probable phospholipid-transporting ATPase IK (gene ATP8B3, UniProt O60423, HMDBP01489, locus 19p13.3); also called ATPase class I type 8B member 3 (part 22 of 22)

Organism: Homo sapiens

Associated metabolites:
PA(i-15:0/6 keto-PGF1alpha); PA(i-15:0/LTE4); PA(i-15:0/PGD1); PA(i-15:0/PGD2); PA(i-15:0/PGE1); PA(i-15:0/PGE2); PA(i-15:0/PGF1alpha); PA(i-15:0/PGF2alpha); PA(i-15:0/PGJ2); PA(i-15:0/TXB2); PA(i-16:0/18:1(12Z)-2OH(9,10)); PA(i-16:0/18:1(12Z)-O(9S,10R)); PA(i-16:0/18:1(9Z)-O(12,13)); PA(i-16:0/18:2(10E,12Z)+=O(9)); PA(i-16:0/18:2(9Z,11E)+=O(13)); PA(i-16:0/18:3(10,12,15)-OH(9)); PA(i-16:0/18:3(9,11,15)-OH(13)); PA(i-16:0/20:3(5Z,11Z,14Z)-O(8,9)); PA(i-16:0/20:3(5Z,8Z,11Z)-O(14R,15S)); PA(i-16:0/20:3(5Z,8Z,14Z)-O(11S,12R)); PA(i-16:0/20:3(6,8,11)-OH(5)); PA(i-16:0/20:3(8Z,11Z,14Z)-2OH(5,6)); PA(i-16:0/20:3(8Z,11Z,14Z)-O(5,6)); PA(i-16:0/20:4(5E,8Z,12Z,14Z)-OH(11R)); PA(i-16:0/20:4(5Z,7E,11Z,14Z)-OH(9)); PA(i-16:0/20:4(5Z,8Z,10E,14Z)-OH(12S)); PA(i-16:0/20:4(5Z,8Z,11Z,13E)+=O(15)); PA(i-16:0/20:4(5Z,8Z,11Z,13E)-OH(15S)); PA(i-16:0/20:4(5Z,8Z,11Z,14Z)-OH(16R)); PA(i-16:0/20:4(5Z,8Z,11Z,14Z)-OH(17)); PA(i-16:0/20:4(5Z,8Z,11Z,14Z)-OH(18R)); PA(i-16:0/20:4(5Z,8Z,11Z,14Z)-OH(19S)); PA(i-16:0/20:4(5Z,8Z,11Z,14Z)-OH(20)); PA(i-16:0/20:4(6E,8Z,11Z,13E)-2OH(5S,15S)); PA(i-16:0/20:4(6E,8Z,11Z,14Z)+=O(5)); PA(i-16:0/20:4(6E,8Z,11Z,14Z)-OH(5S)); PA(i-16:0/20:4(6Z,8E,10E,14Z)-2OH(5S,12R)); PA(i-16:0/20:4(7E,9E,11Z,13E)-3OH(5S,6R,15S)); PA(i-16:0/20:4(8Z,11Z,14Z,17Z)-2OH(5S,6R)); PA(i-16:0/20:5(5Z,8Z,10E,14Z,17Z)-OH(12)); PA(i-16:0/20:5(5Z,8Z,11Z,14Z,16E)-OH(18)); PA(i-16:0/20:5(5Z,8Z,11Z,14Z,16E)-OH(18R)); PA(i-16:0/20:5(6E,8Z,11Z,14Z,17Z)-OH(5)); PA(i-16:0/20:5(7Z,9Z,11E,13E,17Z)-3OH(5,6,15)); PA(i-16:0/22:5(4Z,7Z,10Z,13Z,19Z)-O(16,17)); PA(i-16:0/22:6(4Z,7Z,10Z,12E,16Z,19Z)-OH(14)); PA(i-16:0/22:6(4Z,7Z,10Z,13E,15E,19Z)-OH(17)); PA(i-16:0/22:6(4Z,7Z,11E,13Z,15E,19Z)-2OH(10S,17)); PA(i-16:0/22:6(4Z,8Z,10Z,13Z,16Z,19Z)-OH(7)); PA(i-16:0/22:6(5Z,7Z,10Z,13Z,16Z,19Z)-OH(4)); PA(i-16:0/22:6(5Z,8E,10Z,13Z,15E,19Z)-2OH(7S, 17S)); PA(i-16:0/5-iso PGF2VI); PA(i-16:0/6 keto-PGF1alpha); PA(i-16:0/LTE4); PA(i-16:0/PGD1); PA(i-16:0/PGD2); PA(i-16:0/PGE1); PA(i-16:0/PGE2); PA(i-16:0/PGF1alpha); PA(i-16:0/PGF2alpha); PA(i-16:0/PGJ2); PA(i-16:0/TXB2); PA(i-17:0/18:1(12Z)-2OH(9,10)); PA(i-17:0/18:1(12Z)-O(9S,10R)); PA(i-17:0/18:1(9Z)-O(12,13)); PA(i-17:0/18:2(10E,12Z)+=O(9)); PA(i-17:0/18:2(9Z,11E)+=O(13)); PA(i-17:0/18:3(10,12,15)-OH(9)); PA(i-17:0/18:3(9,11,15)-OH(13)); PA(i-17:0/20:3(5Z,11Z,14Z)-O(8,9)); PA(i-17:0/20:3(5Z,8Z,11Z)-O(14R,15S)); PA(i-17:0/20:3(5Z,8Z,14Z)-O(11S,12R)); PA(i-17:0/20:3(6,8,11)-OH(5)); PA(i-17:0/20:3(8Z,11Z,14Z)-2OH(5,6)); PA(i-17:0/20:3(8Z,11Z,14Z)-O(5,6)); PA(i-17:0/20:4(5E,8Z,12Z,14Z)-OH(11R)); PA(i-17:0/20:4(5Z,7E,11Z,14Z)-OH(9)); PA(i-17:0/20:4(5Z,8Z,10E,14Z)-OH(12S)); PA(i-17:0/20:4(5Z,8Z,11Z,13E)+=O(15)); PA(i-17:0/20:4(5Z,8Z,11Z,13E)-OH(15S)); PA(i-17:0/20:4(5Z,8Z,11Z,14Z)-OH(16R)); PA(i-17:0/20:4(5Z,8Z,11Z,14Z)-OH(17)); PA(i-17:0/20:4(5Z,8Z,11Z,14Z)-OH(18R)); PA(i-17:0/20:4(5Z,8Z,11Z,14Z)-OH(19S)); PA(i-17:0/20:4(5Z,8Z,11Z,14Z)-OH(20)); PA(i-17:0/20:4(6E,8Z,11Z,13E)-2OH(5S,15S)); PA(i-17:0/20:4(6E,8Z,11Z,14Z)+=O(5)); PA(i-17:0/20:4(6E,8Z,11Z,14Z)-OH(5S)); PA(i-17:0/20:4(6Z,8E,10E,14Z)-2OH(5S,12R)); PA(i-17:0/20:4(7E,9E,11Z,13E)-3OH(5S,6R,15S)); PA(i-17:0/20:4(8Z,11Z,14Z,17Z)-2OH(5S,6R)); PA(i-17:0/20:5(5Z,8Z,10E,14Z,17Z)-OH(12)); PA(i-17:0/20:5(5Z,8Z,11Z,14Z,16E)-OH(18)); PA(i-17:0/20:5(5Z,8Z,11Z,14Z,16E)-OH(18R)); PA(i-17:0/20:5(6E,8Z,11Z,14Z,17Z)-OH(5)); PA(i-17:0/20:5(7Z,9Z,11E,13E,17Z)-3OH(5,6,15)); PA(i-17:0/22:5(4Z,7Z,10Z,13Z,19Z)-O(16,17)); PA(i-17:0/22:6(4Z,7Z,10Z,12E,16Z,19Z)-OH(14)); PA(i-17:0/22:6(4Z,7Z,10Z,13E,15E,19Z)-OH(17)); PA(i-17:0/22:6(4Z,7Z,11E,13Z,15E,19Z)-2OH(10S,17)); PA(i-17:0/22:6(5Z,7Z,10Z,13Z,16Z,19Z)-OH(4)); PA(i-17:0/22:6(5Z,8E,10Z,13Z,15E,19Z)-2OH(7S, 17S)); PA(i-17:0/5-iso PGF2VI); PA(i-17:0/6 keto-PGF1alpha); PA(i-17:0/LTE4); PA(i-17:0/PGD1); PA(i-17:0/PGD2); PA(i-17:0/PGE1); PA(i-17:0/PGE2); PA(i-17:0/PGF1alpha); PA(i-17:0/PGF2alpha); PA(i-17:0/PGJ2); PA(i-17:0/TXB2); PA(i-18:0/18:1(12Z)-2OH(9,10)); PA(i-18:0/18:1(12Z)-O(9S,10R)); PA(i-18:0/18:1(9Z)-O(12,13)); PA(i-18:0/18:2(10E,12Z)+=O(9)); PA(i-18:0/18:2(9Z,11E)+=O(13)); PA(i-18:0/18:3(10,12,15)-OH(9)); PA(i-18:0/18:3(9,11,15)-OH(13)); PA(i-18:0/20:3(5Z,11Z,14Z)-O(8,9)); PA(i-18:0/20:3(5Z,8Z,11Z)-O(14R,15S)); PA(i-18:0/20:3(5Z,8Z,14Z)-O(11S,12R)); PA(i-18:0/20:3(6,8,11)-OH(5)); PA(i-18:0/20:3(8Z,11Z,14Z)-2OH(5,6)); PA(i-18:0/20:3(8Z,11Z,14Z)-O(5,6)); PA(i-18:0/20:4(5E,8Z,12Z,14Z)-OH(11R)); PA(i-18:0/20:4(5Z,7E,11Z,14Z)-OH(9)); PA(i-18:0/20:4(5Z,8Z,10E,14Z)-OH(12S)); PA(i-18:0/20:4(5Z,8Z,11Z,13E)+=O(15)); PA(i-18:0/20:4(5Z,8Z,11Z,13E)-OH(15S)); PA(i-18:0/20:4(5Z,8Z,11Z,14Z)-OH(16R)); PA(i-18:0/20:4(5Z,8Z,11Z,14Z)-OH(17)); PA(i-18:0/20:4(5Z,8Z,11Z,14Z)-OH(18R)); PA(i-18:0/20:4(5Z,8Z,11Z,14Z)-OH(19S)); PA(i-18:0/20:4(5Z,8Z,11Z,14Z)-OH(20)); PA(i-18:0/20:4(6E,8Z,11Z,13E)-2OH(5S,15S)); PA(i-18:0/20:4(6E,8Z,11Z,14Z)+=O(5)); PA(i-18:0/20:4(6E,8Z,11Z,14Z)-OH(5S)); PA(i-18:0/20:4(6Z,8E,10E,14Z)-2OH(5S,12R)); PA(i-18:0/20:4(7E,9E,11Z,13E)-3OH(5S,6R,15S)); PA(i-18:0/20:4(8Z,11Z,14Z,17Z)-2OH(5S,6R)); PA(i-18:0/20:5(5Z,8Z,10E,14Z,17Z)-OH(12)); PA(i-18:0/20:5(5Z,8Z,11Z,14Z,16E)-OH(18)); PA(i-18:0/20:5(5Z,8Z,11Z,14Z,16E)-OH(18R)); PA(i-18:0/20:5(6E,8Z,11Z,14Z,17Z)-OH(5)); PA(i-18:0/20:5(7Z,9Z,11E,13E,17Z)-3OH(5,6,15)); PA(i-18:0/22:5(4Z,7Z,10Z,13Z,19Z)-O(16,17)); PA(i-18:0/22:6(4Z,7Z,10Z,12E,16Z,19Z)-OH(14)); PA(i-18:0/22:6(4Z,7Z,10Z,13E,15E,19Z)-OH(17)); PA(i-18:0/22:6(4Z,7Z,11E,13Z,15E,19Z)-2OH(10S,17)); PA(i-18:0/22:6(4Z,8Z,10Z,13Z,16Z,19Z)-OH(7)); PA(i-18:0/22:6(5Z,7Z,10Z,13Z,16Z,19Z)-OH(4)); PA(i-18:0/22:6(5Z,8E,10Z,13Z,15E,19Z)-2OH(7S, 17S)); PA(i-18:0/5-iso PGF2VI); PA(i-18:0/6 keto-PGF1alpha); PA(i-18:0/LTE4); PA(i-18:0/PGD1); PA(i-18:0/PGD2); PA(i-18:0/PGE1); PA(i-18:0/PGE2); PA(i-18:0/PGF1alpha); PA(i-18:0/PGF2alpha); PA(i-18:0/PGJ2); PA(i-18:0/TXB2); PA(i-19:0/18:1(12Z)-2OH(9,10)); PA(i-19:0/18:1(12Z)-O(9S,10R)); PA(i-19:0/18:1(9Z)-O(12,13)); PA(i-19:0/18:2(10E,12Z)+=O(9)); PA(i-19:0/18:2(9Z,11E)+=O(13)); PA(i-19:0/18:3(10,12,15)-OH(9)); PA(i-19:0/18:3(9,11,15)-OH(13)); PA(i-19:0/20:0); PA(i-19:0/20:3(5Z,11Z,14Z)-O(8,9)); PA(i-19:0/20:3(5Z,8Z,11Z)-O(14R,15S)); PA(i-19:0/20:3(5Z,8Z,14Z)-O(11S,12R)); PA(i-19:0/20:3(6,8,11)-OH(5)); PA(i-19:0/20:3(8Z,11Z,14Z)-2OH(5,6)); PA(i-19:0/20:3(8Z,11Z,14Z)-O(5,6)); PA(i-19:0/20:4(5E,8Z,12Z,14Z)-OH(11R)); PA(i-19:0/20:4(5Z,7E,11Z,14Z)-OH(9)); PA(i-19:0/20:4(5Z,8Z,10E,14Z)-OH(12S)); PA(i-19:0/20:4(5Z,8Z,11Z,13E)+=O(15)); PA(i-19:0/20:4(5Z,8Z,11Z,13E)-OH(15S)); PA(i-19:0/20:4(5Z,8Z,11Z,14Z)-OH(16R)); PA(i-19:0/20:4(5Z,8Z,11Z,14Z)-OH(17)); PA(i-19:0/20:4(5Z,8Z,11Z,14Z)-OH(18R)); PA(i-19:0/20:4(5Z,8Z,11Z,14Z)-OH(19S)); PA(i-19:0/20:4(5Z,8Z,11Z,14Z)-OH(20)); PA(i-19:0/20:4(6E,8Z,11Z,13E)-2OH(5S,15S)); PA(i-19:0/20:4(6E,8Z,11Z,14Z)+=O(5)); PA(i-19:0/20:4(6E,8Z,11Z,14Z)-OH(5S)); PA(i-19:0/20:4(6Z,8E,10E,14Z)-2OH(5S,12R)); PA(i-19:0/20:4(7E,9E,11Z,13E)-3OH(5S,6R,15S)); PA(i-19:0/20:4(8Z,11Z,14Z,17Z)-2OH(5S,6R)); PA(i-19:0/20:5(5Z,8Z,10E,14Z,17Z)-OH(12)); PA(i-19:0/20:5(5Z,8Z,11Z,14Z,16E)-OH(18)); PA(i-19:0/20:5(5Z,8Z,11Z,14Z,16E)-OH(18R)); PA(i-19:0/20:5(6E,8Z,11Z,14Z,17Z)-OH(5)); PA(i-19:0/20:5(7Z,9Z,11E,13E,17Z)-3OH(5,6,15)); PA(i-19:0/21:0); PA(i-19:0/22:0); PA(i-19:0/22:5(4Z,7Z,10Z,13Z,19Z)-O(16,17)); PA(i-19:0/22:6(4Z,7Z,10Z,12E,16Z,19Z)-OH(14)); PA(i-19:0/22:6(4Z,7Z,10Z,13E,15E,19Z)-OH(17)); PA(i-19:0/22:6(4Z,7Z,11E,13Z,15E,19Z)-2OH(10S,17)); PA(i-19:0/22:6(4Z,8Z,10Z,13Z,16Z,19Z)-OH(7)); PA(i-19:0/22:6(5Z,7Z,10Z,13Z,16Z,19Z)-OH(4)); PA(i-19:0/22:6(5Z,8E,10Z,13Z,15E,19Z)-2OH(7S, 17S)); PA(i-19:0/5-iso PGF2VI); PA(i-19:0/6 keto-PGF1alpha); PA(i-19:0/a-21:0); PA(i-19:0/a-25:0); PA(i-19:0/i-19:0); PA(i-19:0/i-20:0); PA(i-19:0/i-21:0); PA(i-19:0/i-22:0); PA(i-19:0/i-24:0); PA(i-19:0/LTE4); PA(i-19:0/PGD1); PA(i-19:0/PGD2); PA(i-19:0/PGE1); PA(i-19:0/PGE2); PA(i-19:0/PGF1alpha); PA(i-19:0/PGF2alpha); PA(i-19:0/PGJ2); PA(i-19:0/TXB2); PA(i-20:0/10:0); PA(i-20:0/12:0); PA(i-20:0/13:0); PA(i-20:0/14:0); PA(i-20:0/15:0); PA(i-20:0/16:0); PA(i-20:0/17:0); PA(i-20:0/18:0); PA(i-20:0/18:1(12Z)-2OH(9,10)); PA(i-20:0/18:1(12Z)-O(9S,10R)); PA(i-20:0/18:1(9Z)-O(12,13)); PA(i-20:0/18:2(10E,12Z)+=O(9)); PA(i-20:0/18:2(9Z,11E)+=O(13)); PA(i-20:0/18:3(10,12,15)-OH(9)); PA(i-20:0/18:3(9,11,15)-OH(13)); PA(i-20:0/19:0); PA(i-20:0/20:0); PA(i-20:0/20:3(5Z,11Z,14Z)-O(8,9)); PA(i-20:0/20:3(5Z,8Z,11Z)-O(14R,15S)); PA(i-20:0/20:3(5Z,8Z,14Z)-O(11S,12R)); PA(i-20:0/20:3(6,8,11)-OH(5)); PA(i-20:0/20:3(8Z,11Z,14Z)-2OH(5,6)); PA(i-20:0/20:3(8Z,11Z,14Z)-O(5,6)); PA(i-20:0/20:4(5E,8Z,12Z,14Z)-OH(11R)); PA(i-20:0/20:4(5Z,7E,11Z,14Z)-OH(9)); PA(i-20:0/20:4(5Z,8Z,10E,14Z)-OH(12S)); PA(i-20:0/20:4(5Z,8Z,11Z,13E)+=O(15)); PA(i-20:0/20:4(5Z,8Z,11Z,13E)-OH(15S)); PA(i-20:0/20:4(5Z,8Z,11Z,14Z)-OH(16R)); PA(i-20:0/20:4(5Z,8Z,11Z,14Z)-OH(17)); PA(i-20:0/20:4(5Z,8Z,11Z,14Z)-OH(18R)); PA(i-20:0/20:4(5Z,8Z,11Z,14Z)-OH(19S)); PA(i-20:0/20:4(5Z,8Z,11Z,14Z)-OH(20)); PA(i-20:0/20:4(6E,8Z,11Z,13E)-2OH(5S,15S)); PA(i-20:0/20:4(6E,8Z,11Z,14Z)+=O(5)); PA(i-20:0/20:4(6E,8Z,11Z,14Z)-OH(5S)); PA(i-20:0/20:4(6Z,8E,10E,14Z)-2OH(5S,12R)); PA(i-20:0/20:4(7E,9E,11Z,13E)-3OH(5S,6R,15S)); PA(i-20:0/20:4(8Z,11Z,14Z,17Z)-2OH(5S,6R)); PA(i-20:0/20:5(5Z,8Z,10E,14Z,17Z)-OH(12)); PA(i-20:0/20:5(5Z,8Z,11Z,14Z,16E)-OH(18)); PA(i-20:0/20:5(5Z,8Z,11Z,14Z,16E)-OH(18R)); PA(i-20:0/20:5(6E,8Z,11Z,14Z,17Z)-OH(5)); PA(i-20:0/20:5(7Z,9Z,11E,13E,17Z)-3OH(5,6,15)); PA(i-20:0/21:0); PA(i-20:0/22:0); PA(i-20:0/22:5(4Z,7Z,10Z,13Z,19Z)-O(16,17)); PA(i-20:0/22:6(4Z,7Z,10Z,12E,16Z,19Z)-OH(14)); PA(i-20:0/22:6(4Z,7Z,10Z,13E,15E,19Z)-OH(17)); PA(i-20:0/22:6(4Z,7Z,11E,13Z,15E,19Z)-2OH(10S,17)); PA(i-20:0/22:6(4Z,8Z,10Z,13Z,16Z,19Z)-OH(7)); PA(i-20:0/22:6(5Z,7Z,10Z,13Z,16Z,19Z)-OH(4)); PA(i-20:0/22:6(5Z,8E,10Z,13Z,15E,19Z)-2OH(7S, 17S)); PA(i-20:0/5-iso PGF2VI); PA(i-20:0/6 keto-PGF1alpha); PA(i-20:0/8:0); PA(i-20:0/a-13:0); PA(i-20:0/a-15:0); PA(i-20:0/a-17:0); PA(i-20:0/a-21:0); PA(i-20:0/a-25:0); PA(i-20:0/i-12:0); PA(i-20:0/i-13:0); PA(i-20:0/i-14:0); PA(i-20:0/i-15:0); PA(i-20:0/i-16:0); PA(i-20:0/i-17:0); PA(i-20:0/i-18:0); PA(i-20:0/i-19:0); PA(i-20:0/i-20:0); PA(i-20:0/i-21:0); PA(i-20:0/i-22:0); PA(i-20:0/i-24:0); PA(i-20:0/LTE4); PA(i-20:0/PGD1); PA(i-20:0/PGD2); PA(i-20:0/PGE1); PA(i-20:0/PGE2); PA(i-20:0/PGF1alpha); PA(i-20:0/PGF2alpha); PA(i-20:0/PGJ2); PA(i-20:0/TXB2); PA(i-21:0/10:0); PA(i-21:0/12:0); PA(i-21:0/13:0); PA(i-21:0/14:0); PA(i-21:0/15:0); PA(i-21:0/16:0); PA(i-21:0/17:0); PA(i-21:0/18:0); PA(i-21:0/18:1(12Z)-2OH(9,10)); PA(i-21:0/18:1(12Z)-O(9S,10R)); PA(i-21:0/18:1(9Z)-O(12,13)); PA(i-21:0/18:2(10E,12Z)+=O(9)); PA(i-21:0/18:2(9Z,11E)+=O(13)); PA(i-21:0/18:3(10,12,15)-OH(9)); PA(i-21:0/18:3(9,11,15)-OH(13)); PA(i-21:0/19:0); PA(i-21:0/20:0); PA(i-21:0/20:3(5Z,11Z,14Z)-O(8,9)); PA(i-21:0/20:3(5Z,8Z,11Z)-O(14R,15S)); PA(i-21:0/20:3(5Z,8Z,14Z)-O(11S,12R)); PA(i-21:0/20:3(6,8,11)-OH(5)); PA(i-21:0/20:3(8Z,11Z,14Z)-2OH(5,6)); PA(i-21:0/20:3(8Z,11Z,14Z)-O(5,6)); PA(i-21:0/20:4(5E,8Z,12Z,14Z)-OH(11R)); PA(i-21:0/20:4(5Z,7E,11Z,14Z)-OH(9)); PA(i-21:0/20:4(5Z,8Z,10E,14Z)-OH(12S)); PA(i-21:0/20:4(5Z,8Z,11Z,13E)+=O(15)); PA(i-21:0/20:4(5Z,8Z,11Z,13E)-OH(15S)); PA(i-21:0/20:4(5Z,8Z,11Z,14Z)-OH(16R)); PA(i-21:0/20:4(5Z,8Z,11Z,14Z)-OH(17)); PA(i-21:0/20:4(5Z,8Z,11Z,14Z)-OH(18R)); PA(i-21:0/20:4(5Z,8Z,11Z,14Z)-OH(19S)); PA(i-21:0/20:4(5Z,8Z,11Z,14Z)-OH(20)); PA(i-21:0/20:4(6E,8Z,11Z,13E)-2OH(5S,15S)); PA(i-21:0/20:4(6E,8Z,11Z,14Z)+=O(5)); PA(i-21:0/20:4(6E,8Z,11Z,14Z)-OH(5S)); PA(i-21:0/20:4(6Z,8E,10E,14Z)-2OH(5S,12R)); PA(i-21:0/20:4(7E,9E,11Z,13E)-3OH(5S,6R,15S)); PA(i-21:0/20:4(8Z,11Z,14Z,17Z)-2OH(5S,6R)); PA(i-21:0/20:5(5Z,8Z,10E,14Z,17Z)-OH(12)); PA(i-21:0/20:5(5Z,8Z,11Z,14Z,16E)-OH(18)); PA(i-21:0/20:5(5Z,8Z,11Z,14Z,16E)-OH(18R)); PA(i-21:0/20:5(6E,8Z,11Z,14Z,17Z)-OH(5)); PA(i-21:0/20:5(7Z,9Z,11E,13E,17Z)-3OH(5,6,15)); PA(i-21:0/21:0); PA(i-21:0/22:0); PA(i-21:0/22:5(4Z,7Z,10Z,13Z,19Z)-O(16,17)); PA(i-21:0/22:6(4Z,7Z,10Z,12E,16Z,19Z)-OH(14)); PA(i-21:0/22:6(4Z,7Z,10Z,13E,15E,19Z)-OH(17)); PA(i-21:0/22:6(4Z,7Z,11E,13Z,15E,19Z)-2OH(10S,17)); PA(i-21:0/22:6(4Z,8Z,10Z,13Z,16Z,19Z)-OH(7)); PA(i-21:0/22:6(5Z,7Z,10Z,13Z,16Z,19Z)-OH(4)); PA(i-21:0/22:6(5Z,8E,10Z,13Z,15E,19Z)-2OH(7S, 17S)); PA(i-21:0/5-iso PGF2VI); PA(i-21:0/6 keto-PGF1alpha)

Gene Ontology:
Component: cell part; integral to membrane; intrinsic to membrane; membrane part; membrane
Function: hydrolase activity, acting on acid anhydrides; hydrolase activity; phospholipid-translocating atpase activity; phospholipid transporter activity; lipid transporter activity; transporter activity; substrate-specific transporter activity; atpase activity, coupled to transmembrane movement of ions; ion transmembrane transporter activity; substrate-specific transmembrane transporter activity; transmembrane transporter activity; catalytic activity; binding; metal ion binding; cation binding; ion binding; hydrolase activity, acting on acid anhydrides, catalyzing transmembrane movement of substances; atpase activity, coupled to transmembrane movement of ions, phosphorylative mechanism; nucleoside binding; purine nucleoside binding; adenyl nucleotide binding; adenyl ribonucleotide binding; atp binding; magnesium ion binding
Process: lipid transport; phospholipid transport; atp biosynthetic process; metabolic process; nitrogen compound metabolic process; cellular nitrogen compound metabolic process; nucleobase, nucleoside, nucleotide and nucleic acid metabolic process; nucleobase, nucleoside and nucleotide metabolic process; nucleoside phosphate metabolic process; nucleotide metabolic process; transport; purine nucleotide metabolic process; purine nucleotide biosynthetic process; purine nucleoside triphosphate biosynthetic process; purine ribonucleoside triphosphate biosynthetic process; establishment of localization

References:
PMID 14702039, PMID 15489334, PMID 15057824